Gut microbiome atlas model msp_0426, a genome-scale metabolic model of Dialister sp. CAG:486 (metagenomic species pangenome msp_0426): subsystems with one or two reactions
The model file names no subsystems; reactions are grouped by the subsystem or pathway that their identifiers have in BiGG, VMH, KEGG or MetaCyc, so a group may be only a fragment of its pathway.

(aminomethyl)phosphonate degradation
- H2O + PPi → 2 Phosphate + 2 H+ in the cytosol. Pyrophosphate phosphohydrolase (EC 3.6.1.1), no gene assigned.

pyruvate fermentation to acetate and lactate I
- NAD + CoA + Pyruvate → NADH + CO2 + Acetyl-CoA in the cytosol. pyruvate:NAD+ 2-oxidoreductase (CoA-acetylating) (EC 1.2.4.1, 1.8.1.4, 2.3.1.12, 1.2.1.51), no gene assigned.

Taurine and hypotaurine metabolism
- ADP + Acetylphosphate → ATP + Acetate + H+ in the cytosol. ATP:acetate phosphotransferase (EC 2.7.2.1, 2.7.2.15), no gene assigned.
- 2-Oxoglutarate + Taurine ⇌ L-Glutamate + Sulfoacetaldehyde in the cytosol. Taurine:2-oxoglutarate aminotransferase (EC 2.6.1.55), no gene assigned.

Synthesis and degradation of ketone bodies
- HMG-CoA ⇌ Acetyl-CoA + Acetoacetate in the cytosol. (S)-3-Hydroxy-3-methylglutaryl-CoA acetoacetate-lyase (EC 4.1.3.4), no gene assigned.
- Succinyl-CoA + Acetoacetate ⇌ Succinate + Acetoacetyl-CoA in the cytosol. Succinyl-CoA:3-oxo-acid CoA-transferase (EC 2.8.3.5), no gene assigned.

superpathway of chorismate metabolism
- H2O + GTP → Formate + H+ + 7,8-Dihydroneopterin 3'-triphosphate in the cytosol. GTP 7,8-8,9-dihydrolase (EC 3.5.4.16), no gene assigned.

S-methyl-5-thio-alpha-D-ribose 1-phosphate degradation II
- MTTL + O-Acetyl-L-homoserine → Acetate + L-Methionine + H+ in the cytosol. O-Acetyl-L-homoserine acetate-lyase (adding methanethiol) (EC 2.5.1.49, 4.2.99.10), no gene assigned.

guaiacol biosynthesis
- S-Adenosyl-L-methionine + Catechol → S-Adenosyl-homocysteine + H+ + Guaiacol in the cytosol. S-Adenosyl-L-methionine:catechol O-methyltransferase (EC 2.1.1.6), no gene assigned.

choline-O-sulfate degradation
- H2O + Choline sulfate → Sulfate + H+ + Choline in the cytosol. Choline sulfate sulfohydrolase (EC 3.1.6.6), no gene assigned.

superpathway of (Kdo)2-lipid A biosynthesis
- D-Arabinose5-phosphate ⇌ D-Ribulose5-phosphate in the cytosol. D-Arabinose-5-phosphate ketol-isomerase (EC 5.3.1.13), no gene assigned.

succinoglycan biosynthesis
- UDP-galactose + Undecaprenylphosphate ⇌ UMP + alpha-D-Galactosyl-diphosphoundecaprenol in the cytosol. UDP galactose:undecaprenyl-phosphate galactose phosphotransferase (EC 2.7.8.6), no gene assigned.

4-hydroxyphenylacetate degradation
- 4-Hydroxy-2-ketopimelate ⇌ Pyruvate + 4-Oxobutanoate in the cytosol. 4-hydroxy-2-oxo-heptandioate succinate semialdehyde-lyase (EC 4.1.2.-), no gene assigned.

L-idonate degradation
- NADH + H+ + 5-Dehydrogluconate → NAD + GLCN in the cytosol. D-Gluconate:NAD+ 5-oxidoreductase (EC 1.1.1.69), no gene assigned.
- NADPH + H+ + 5-Dehydrogluconate → NADP + GLCN in the cytosol. D-Gluconate:NADP+ 5-oxidoreductase (EC 1.1.1.69), no gene assigned.

sedoheptulose bisphosphate bypass
- ATP + Sedoheptulose7-phosphate → ADP + Sedoheptulose 1,7-bisphosphate in the cytosol. ATP:Sedoheptulose 7-phosphate 1-phosphotransferase (EC 2.7.1.11), no gene assigned.

L-lysine biosynthesis I
- Pyruvate + L-Aspartate4-semialdehyde → 2 H2O + H+ + Dihydrodipicolinate in the cytosol. L-Aspartate-4-semialdehyde hydro-lyase (adding pyruvate and (EC 4.2.1.52), no gene assigned.

C5-Branched dibasic acid metabolism
- ATP + CoA + Itaconate ⇌ ADP + Phosphate + Itaconyl-CoA in the cytosol. Itaconate:CoA ligase (ADP-forming) (EC 6.2.1.5), no gene assigned.
- Succinyl-CoA + Itaconate ⇌ Succinate + Itaconyl-CoA in the cytosol. Succinyl-CoA:citramalate CoA-transferase (EC 2.8.3.7), no gene assigned.

Polyketide sugar unit biosynthesis
- 2-Oxoglutarate + dTDP-4-amino-4,6-dideoxy-D-glucose → L-Glutamate + dTDP-4-oxo-6-deoxy-D-glucose in the cytosol. dTDP-4-amino-4,6-dideoxy-D-glucose:2-oxoglutarate aminotransferase (EC 2.6.1.33), no gene assigned.

phenylmercury acetate degradation
- NADP + Hg → NADPH + H+ + Hg2+ in the cytosol. Hg:NADP+ oxidoreductase (EC 1.16.1.1), no gene assigned.

Tropane, piperidine and pyridine alkaloid biosynthesis
- NADPH + H+ + Tropinone → NADP + Tropine in the cytosol. pseudotropine:NADP+ 3-oxidoreductase (EC 1.1.1.206, 1.1.1.236), no gene assigned.
- PLCT + (E)-Cinnamoyl-CoA ⇌ (E)-Cinnamate + (R)-Phenyllactyl-CoA in the cytosol. (E)-cinnamoyl-CoA:(R)-phenyllactate CoA-transferase (EC 2.8.3.17), no gene assigned.

Penicillin and cephalosporin biosynthesis
- H2O + Cephalosporin C → Acetate + H+ + Deacetylcephalosporin C in the cytosol. Cephalosporin-C acetylhdrolase (EC 3.1.1.41), no gene assigned.
- H2O + Penam → H+ + Penicilloic acid in the cytosol. Penicillin hydrolase (EC 3.5.2.6), no gene assigned.

Caprolactam degradation
- H2O + 2-Oxepanone → H+ + 6-Hydroxyhexanoate in the cytosol. epsilon-Caprolactone lactonohydrolase (EC 3.1.1.17), no gene assigned.

oleate beta-oxidation (isomerase-dependent, yeast)
- (3Z)-Dodecenoyl-CoA ⇌ (2E)-Dodecenoyl-CoA in the cytosol. 3-cis-Dodecenoyl-CoA delta3-cis-delta2-trans-isomerase (EC 5.3.3.8), no gene assigned.

enterobacterial common antigen biosynthesis
- 2-Oxoglutarate + dTDP-4-amino-4,6-dideoxy-D-galactose → L-Glutamate + dTDP-4-oxo-6-deoxy-D-glucose in the cytosol. dTDP-4-amino-4,6-dideoxy-D-galactose:2-oxoglutarate aminotransferase (EC 2.6.1.59, 2.6.1.33), no gene assigned.
- UDP-N-acetylglucosamine + Undecaprenylphosphate ⇌ UMP + Undecaprenyl diphospho N-acetyl-glucosamine in the cytosol. UDP-N-acetylglucosamine:undecaprenylphosphate N-acetylglucosamine -1-phosphate transferase (EC 2.7.8.33), no gene assigned.

Steroid hormone biosynthesis
- S-Adenosyl-L-methionine + 2-Hydroxyestrone → S-Adenosyl-homocysteine + H+ + 2-Methoxyestrone in the cytosol. rxn03258 (EC 2.1.1.6), no gene assigned.
- S-Adenosyl-L-methionine + 2-OH-Estradiol → S-Adenosyl-homocysteine + H+ + 2-Methoxyestradiol-17beta in the cytosol. rxn03260 (EC 2.1.1.-), no gene assigned.

lactose degradation II
- H2O + 3-Ketolactose → beta-D-Glucose + 3-Keto-beta-D-galactose in the cytosol. 3-Ketolactose galactohydrolase (EC 3.2.1.23), no gene assigned.

Aminobenzoate degradation
- NADPH + H+ + Chinone → NADP + Quinol in the cytosol. NADPH:p-benzoquinone oxidoreductase (EC 1.6.5.6, 1.6.5.2), no gene assigned.
- 2 H2O + Cyanobenzene ⇌ NH3 + Benzoate in the cytosol. Nitrile aminohydrolase (EC 3.5.5.1), no gene assigned.

Chlorocyclohexane and chlorobenzene degradation
- H2O + Chloroacetic acid ⇌ H+ + Cl- + Glycolate in the cytosol. Chloroacetic acid halidohydrolase (EC 3.8.1.2, 3.8.1.3), no gene assigned.

poly(ribitol phosphate) wall teichoic acid biosynthesis I (B. subtilis)
- UDP-N-acetyl-D-mannosamine + Undecaprenyl diphospho N-acetyl-glucosamine ⇌ UDP + N-Acetyl-beta-D-mannosaminyl-1,4-N-acetyl-D- glucosaminyldiphosphoundecaprenol in the cytosol. UDP-N-acetyl-D-mannosamine:N-acetyl-beta-D- (EC 2.4.1.187), no gene assigned.

unsaturated, even numbered fatty acid beta-oxidation
- H2O + Crotonyl-CoA ⇌ 3-Hydroxybutanoyl-CoA in the cytosol. rxn03874 (EC 4.2.1.17), no gene assigned.

Butirosin and neomycin biosynthesis
- NADH + FMN + H+ → NAD + FMNH2 in the cytosol. FMNH2:NAD+ oxidoreductase (EC 1.5.1.29), no gene assigned.
- NADPH + FMN + H+ → NADP + FMNH2 in the cytosol. FMNH2:NADP+ oxidoreductase (EC 1.5.1.29), no gene assigned.

Isoflavonoid biosynthesis
- NADPH + H+ + 2'-Hydroformononetin ⇌ NADP + Vestitone in the cytosol. vestitone:NADP+ oxidoreductase (EC 1.3.1.45), no gene assigned.

Phenylpropanoid biosynthesis
- S-Adenosyl-L-methionine + 5-Hydroxyferuloyl-CoA ⇌ S-Adenosyl-homocysteine + H+ + Sinapoyl-CoA in the cytosol. S-adenosyl-L-methionine:caffeoyl-CoA 3-O-methyltransferase (EC 2.1.1.104), no gene assigned.

Biosynthesis of ansamycins
- ribose-5-phosphate + Aminofructose 6-phosphate → Sedoheptulose7-phosphate + Iminoerythrose 4-phosphate in the cytosol. sedoheptulose-7-phosphate:D-glyceraldehyde-3-phosphate (EC 2.2.1.1), no gene assigned.

Naphthalene degradation
- NADH + H+ + 1-Naphthaldehyde → NAD + 1-Naphthalenemethanol in the cytosol. alcohol:NAD+ oxidoreductase (EC 1.1.1.1), no gene assigned.
- NADH + H+ + 2-Naphthaldehyde → NAD + (2-Naphthyl)methanol in the cytosol. alcohol:NAD+ oxidoreductase (EC 1.1.1.1), no gene assigned.

colanic acid building blocks biosynthesis
- GDP-4-dehydro-D-rhamnose ⇌ GDP-4-keto-6-L-deoxygalactose in the cytosol. rxn04865 (EC 1.1.1.271), no gene assigned.

adenosylcobalamin biosynthesis II (aerobic)
- S-Adenosyl-homocysteine + H+ + Precorrin 2 → S-Adenosyl-L-methionine + Precorrin 1 in the cytosol. S-adenosyl-L-methionine:precorrin-1 C-methyltransferase (EC 2.1.1.107), no gene assigned.
- S-Adenosyl-homocysteine + H+ + Precorrin 1 → S-Adenosyl-L-methionine + UroporphyrinogenIII in the cytosol. S-adenosyl-L-methionine:uroporphyrinogen-III C-methyltransferase (EC 2.1.1.107), no gene assigned.

tetrahydropteridine recycling
- NAD + Tetrahydropteridine → NADH + H+ + Dihydropteridine in the cytosol. 5,6,7,8-tetrahydropteridine:NADH+ oxidoreductase (EC 1.5.1.34), no gene assigned.
- NADP + Tetrahydropteridine → NADPH + H+ + Dihydropteridine in the cytosol. 5,6,7,8-tetrahydropteridine:NADPH+ oxidoreductase (EC 1.5.1.34), no gene assigned.

long-chain fatty acid activation
- ATP + CoA + H+ + Myristic acid → PPi + AMP + Myristoyl-CoA in the cytosol. fatty-acid--CoA ligase (tetradecanoate) (EC 6.2.1.3), no gene assigned.

N-Glycan biosynthesis
- GDP-mannose + Dolichyl phosphate ⇌ GDP + Dolichyl phosphate D-mannose in the cytosol. GDPmannose:dolichyl-phosphate O-beta-D-mannosyltransferase (EC 2.4.1.83), no gene assigned.

Ether lipid metabolism
- Acyl-CoA + 1-Alkyl-sn-glycero-3-phosphate → CoA + 2-Acyl-1-alkyl-sn-glycero-3-phosphate in the cytosol. Acetyl-CoA:1-alkyl-sn-glycero-3-phosphate 2-O-acetyltransferase (EC 2.3.1.51), no gene assigned.

Glycosphingolipid biosynthesis - ganglio series
- H2O + GM2 → N-Acetyl-D-chondrosamine + GM3 in the cytosol. N-Acetyl-D-galactosaminyl-(N-acetylneuraminyl)-D-galactosyl-D- (EC 3.2.1.52), no gene assigned.

UREA CYCLE
- 2 ATP + NH3 + H2CO3 → 2 ADP + Phosphate + H+ + Carbamoylphosphate in the cytosol. rxn07456 (EC 6.3.5.5), no gene assigned.

vancomycin resistance I
- H2O + Ala-Ala ⇌ 2 D-Alanine in the cytosol. D-Ala-D-Ala dipeptidase (EC 3.4.13.22, 3.4.17.14), no gene assigned.

Styrene degradation
- NH3 + PACT → 2 H2O + H+ + Benzyl cyanide in the cytosol. phenylacetonitrile aminohydrolase (EC 3.5.5.1), no gene assigned.

Geraniol degradation
- H2O + (2E)-5-Methylhexa-2,4-dienoyl-CoA → 3-Hydroxy-5-methylhex-4-enoyl-CoA in the cytosol. 3-hydroxy-5-methylhex-4-enoyl-CoA hydro-lyase (EC 4.2.1.17), no gene assigned.
- NADH + H+ + 5-Methyl-3-oxo-4-hexenoyl-CoA → NAD + 3-Hydroxy-5-methylhex-4-enoyl-CoA in the cytosol. 3-hydroxy-5-methylhex-4-enoyl-CoA:NAD+ oxidoreductase (EC 1.1.1.35), no gene assigned.

superpathway of cytosolic glycolysis (plants), pyruvate dehydrogenase and TCA cycle
- NAD + CoA + 2-Oxoglutarate → NADH + CO2 + Succinyl-CoA in the cytosol. 2-Oxogluterate dehydrogenase (EC 1.2.4.2, 1.8.1.4, 2.3.1.61), no gene assigned.

superpathway of fatty acid biosynthesis II (plant)
- NADH + H+ + (2E)-Hexadecenoyl-[acp] → NAD + Palmitoyl-ACP in the cytosol. enoyl-[acyl-carrier-protein] reductase (NADH) (n-C16:0) (EC 1.3.1.9), no gene assigned.

palmitate biosynthesis I (animals and fungi)
- NADPH + H+ + (2E)-Hexadecenoyl-[acp] → NADP + Palmitoyl-ACP in the cytosol. enoyl-[acyl-carrier-protein] reductase (NADPH) (n-C16:0) (EC 1.3.1.10), no gene assigned.

spermine and spermidine degradation I
- Acetyl-CoA + Spermidine → CoA + H+ + N1-Acetylspermidine in the cytosol. Spermidine acetyltransferase (EC 2.3.1.57), no gene assigned.

superpathway of phospholipid biosynthesis I (bacteria)
- Glycerol-3-phosphate + strcoa → CoA + 1-octadecanoyl-sn-glycerol 3-phosphate in the cytosol. stearoyl-glycerol-3-phosphate O-acyltransferase (EC 2.3.1.15), no gene assigned.

sulfide oxidation III (persulfide dioxygenase)
- H2O + O2 + S-Sulfanylglutathione → GSH + Sulfite in the cytosol. S-sulfanylglutathione:oxygen oxidoreductase (EC 1.13.11.18), no gene assigned.

ATP biosynthesis
- ADP [cytosol] + Phosphate [cytosol] + 4 H+ [extracellularC] → H2O [cytosol] + ATP [cytosol] + 3 H+ [cytosol]. ATP synthase (four protons for one ATP) (periplasm) (EC 3.6.3.14, 7.1.2.2), no gene assigned.

L-leucine degradation I
- ADP + Phosphate + Isovaleryl-CoA → ATP + CoA + Isovaleric acid in the cytosol. 4-Methyl-2-oxopentanoate:NAD+ oxidoreductase (EC 1.2.1.25), no gene assigned.